Shigella flexneri 2a str. 301_GCF_000006925.2.seed (wupeng1998/PEAR): Pyrimidine metabolism
Organism: Shigella flexneri 2a str. 301
77 reactions and 50 genes.
The model file names no subsystems; reactions are grouped by the subsystem or pathway that their identifiers have in BiGG, VMH, KEGG or MetaCyc, so a group may be only a fragment of its pathway.

- ATP + CMP + H+ <-> ADP + CDP in the cytosol. ATP:CMP phosphotransferase (EC 2.7.4.14, 2.7.4.25), encoded by cmk [NP_706829.1].
- H2O + CDP -> Phosphate + CMP + 2 H+ in the cytosol. CDP phosphohydrolase (EC 3.6.1.5, 3.6.1.6), encoded by yibQ [NP_709393.2].
- CDP + trdrd -> H2O + dCDP + trdox in the cytosol. 2'-Deoxycytidine diphosphate:oxidized-thioredoxin 2'-oxidoreductase (EC 1.17.4.1), encoded by (nrdF [NP_708490.1] and nrdI [NP_708488.1] and nrdE [NP_708489.2]) or nrdB [NP_708125.4] or nrdA [NP_708124.1].
- ATP + dCDP <-> ADP + dCTP in the cytosol. ATP:dCDP phosphotransferase (EC 2.7.4.6), encoded by ndk [NP_708357.1].
- dCTP + Cytidine <-> CMP + H+ + dCDP in the cytosol. dCTP:cytidine 5'-phosphotransferase (EC 2.7.1.48), encoded by udk [NP_707960.1].
- ATP + H+ + dCMP <-> ADP + dCDP in the cytosol. ATP:dCMP phosphotransferase (EC 2.7.4.14, 2.7.4.25), encoded by cmk [NP_706829.1].
- Uridine + dCTP <-> H+ + UMP + dCDP in the cytosol. dCTP:uridine 5'-phosphotransferase (EC 2.7.1.48), encoded by udk [NP_707960.1].
- dATP + Uridine <-> H+ + UMP + dADP in the cytosol. dATP:uridine 5'-phosphotransferase (EC 2.7.1.48), encoded by udk [NP_707960.1].
- H2O + UMP -> Phosphate + Uridine in the cytosol. Uridine 5'-monophosphate phosphohydrolase (EC 3.1.3.5), encoded by ipaJ [NP_858255.2] or ushA [NP_706373.1] or ushA [NP_858318.2] or surE [NP_708549.2] or ppx [NP_708340.1] or surE [NP_708549.2] or gppA [NP_709582.2].
- Uridine + TTP -> H+ + UMP + dTDP in the cytosol. dTTP:uridine 5'-phosphotransferase (EC 2.7.1.48), encoded by udk [NP_707960.1].
- dGTP + Uridine <-> H+ + UMP + dGDP in the cytosol. dGTP:uridine 5'-phosphotransferase (EC 2.7.1.48), encoded by udk [NP_707960.1].
- ATP + H+ + UMP <-> ADP + UDP in the cytosol. ATP:UMP phosphotransferase (EC 2.7.4.14, 2.7.4.22, 2.7.4.4), encoded by pyrH [NP_706116.1].
- Uridine + dUTP <-> H+ + UMP + dUDP in the cytosol. dUTP:uridine 5'-phosphotransferase (EC 2.7.1.48), encoded by udk [NP_707960.1].
- ITP + Uridine <-> H+ + IDP + UMP in the cytosol. ITP:uridine 5'-phosphotransferase (EC 2.7.1.48), encoded by udk [NP_707960.1].
- ITP + Cytidine <-> CMP + H+ + IDP in the cytosol. ITP:cytidine 5'-phosphotransferase (EC 2.7.1.48), encoded by udk [NP_707960.1].
- dUTP + Cytidine <-> CMP + H+ + dUDP in the cytosol. dUTP:cytidine 5'-phosphotransferase (EC 2.7.1.48), encoded by udk [NP_707960.1].
- ATP + dUDP <-> ADP + dUTP in the cytosol. ATP:dUDP phosphotransferase (EC 2.7.4.6), encoded by ndk [NP_708357.1].
- H2O + dUTP -> PPi + 2 H+ + dUMP in the cytosol. dUTP nucleotidohydrolase (EC 3.6.1.19, 3.6.1.23), encoded by dut [NP_709419.1].
- ATP + H+ + dUMP <-> ADP + dUDP in the cytosol. ATP:dUMP phosphotransferase (EC 2.7.4.4, 2.7.4.9), encoded by tmk [NP_707014.1].
- H2O + dUMP -> Phosphate + Deoxyuridine in the cytosol. 2'-Deoxyuridine 5'-monophosphate phosphohydrolase (EC 3.1.3.5), encoded by surE [NP_708549.2] or ipaJ [NP_858255.2] or ushA [NP_706373.1] or ushA [NP_858318.2] or surE [NP_708549.2] or ppx [NP_708340.1] or surE [NP_708549.2] or gppA [NP_709582.2].
- ATP + Deoxyuridine -> ADP + H+ + dUMP in the cytosol. ATP:deoxyuridine 5'-phosphotransferase (EC 2.7.1.21), encoded by tdk [NP_707144.1].
- 5-10-Methylenetetrahydrofolate + dUMP -> dTMP + Dihydrofolate in the cytosol. 5,10-Methylenetetrahydrofolate:dUMP C-methyltransferase (EC 2.1.1.45), encoded by thyA [NP_708616.1].
- H2O + dTMP -> Phosphate + Thymidine in the cytosol. Thymidylate 5'-phosphohydrolase (EC 3.1.3.35, 3.1.3.5), encoded by ppx [NP_708340.1] or surE [NP_708549.2] or gppA [NP_709582.2] or ipaJ [NP_858255.2] or ushA [NP_706373.1] or ushA [NP_858318.2] or surE [NP_708549.2].
- Phosphate + Thymidine <-> Thymine + deoxyribose-1-phosphate in the cytosol. thymidine:phosphate deoxy-alpha-D-ribosyltransferase (EC 2.4.2.2, 2.4.2.4), encoded by deoA [NP_710122.2].
- Phosphate + Deoxyuridine <-> Uracil + deoxyribose-1-phosphate in the cytosol. deoxyuridine:orthophosphate 2-deoxy-D-ribosyltransferase (EC 2.4.2.1, 2.4.2.23, 2.4.2.3), encoded by deoD [NP_710124.2].
- NAD + Hydrouracil <-> NADH + H+ + Uracil in the cytosol. 5,6-Dihydrouracil:NAD+ oxidoreductase (EC 1.3.1.1), encoded by SF2231 [NP_708046.1].
- Uracil + ribose-5-phosphate -> H2O + Pseudouridine 5'-phosphate in the cytosol. uracil hydro-lyase (adding D-ribose 5-phosphate;pseudouridine-5'-phosphate-forming) (EC 3.2.-.-, 4.2.1.70), encoded by yeiN [NP_708062.1].
- Uracil + PRPP -> PPi + H+ + UMP in the cytosol. UMP:diphosphate phospho-alpha-D-ribosyltransferase (EC 2.4.2.9), encoded by upp [NP_708336.2].
- H2O + Uridine <-> Uracil + D-Ribose in the cytosol. Uridine ribohydrolase (EC 3.2.2.3, 3.2.2.8), encoded by yaaF [NP_705986.1] or rihB [NP_708059.1] or rihA [NP_706560.2].
- Phosphate + Uridine <-> Uracil + Ribose 1-phosphate in the cytosol. Uridine:phosphate alpha-D-ribosyltransferase (EC 2.4.2.2, 2.4.2.3), encoded by udp [NP_709637.2].
- O2 + Uracil + FMNH2 -> FMN + (2Z)-3-(carbamoylamino)prop-2-eneperoxoic acid in the cytosol. uracil,FMNH2:oxygen oxidoreductase (uracil hydroxylating, ring-opening) (EC 1.14.99.46), encoded by SF1015 [NP_706934.2].
- H2O + (2Z)-3-(carbamoylamino)prop-2-eneperoxoic acid <-> H+ + Carbamate + (2Z)-3-aminoprop-2-eneperoxoic acid in the cytosol. (Z)-3-ureidoacrylate-peracid amidohydrolase (EC 3.5.1.-, 3.5.1.110), encoded by SF1014 [NP_706933.1].
- H2O + (2Z)-3-(carbamoylamino)prop-2-enoate <-> H+ + Carbamate + (2Z)-3-aminoprop-2-enoate in the cytosol. Ureidoacrylate amidohydrolase (EC 3.5.1.110), encoded by SF1014 [NP_706933.1].
- (2Z)-3-aminoprop-2-enoate -> (2Z)-3-aminoprop-2-eneperoxoic acid in the cytosol. R09982, encoded by SF1013 [NP_706932.1].
- H2O + H+ + (2Z)-3-aminoprop-2-enoate -> NH3 + 3-Oxopropanoate in the cytosol. R09983 (EC 3.5.1.-), encoded by SF1012 [NP_706931.2].
- NADP + Hydracrylic acid <-> NADPH + H+ + 3-Oxopropanoate in the cytosol. 3-hydroxypropionate:NADP+ oxidoreductase (EC 1.1.1.-, 1.1.1.298), encoded by SF1011 [NP_706930.1] or ydfG [NP_707438.2].
- H2O + Cytidine <-> D-Ribose + Cytosine in the cytosol. Cytidine ribohydrolase (EC 3.2.2.3, 3.2.2.8), encoded by yaaF [NP_705986.1] or rihB [NP_708059.1] or rihA [NP_706560.2].
- H2O + CMP <-> ribose-5-phosphate + Cytosine in the cytosol. Cytidine-5'-monophosphate phosphoribohydrolase (EC 3.2.2.10), encoded by ygdH [NP_708589.1].
- ATP + Thymidine -> ADP + H+ + dTMP in the cytosol. ATP:thymidine 5'-phosphotransferase (EC 2.7.1.21), encoded by tdk [NP_707144.1].
- ATP + H+ + dTMP <-> ADP + dTDP in the cytosol. ATP:dTMP phosphotransferase (EC 2.7.4.12, 2.7.4.13, 2.7.4.9), encoded by tmk [NP_707014.1].
- ATP + dTDP <-> ADP + TTP in the cytosol. ATP:dTDP phosphotransferase (EC 2.7.4.6), encoded by ndk [NP_708357.1].
- TTP + Cytidine -> CMP + H+ + dTDP in the cytosol. dTTP:cytidine 5'-phosphotransferase (EC 2.7.1.48), encoded by udk [NP_707960.1].
- dGTP + Cytidine <-> CMP + H+ + dGDP in the cytosol. dGTP:cytidine 5'-phosphotransferase (EC 2.7.1.48), encoded by udk [NP_707960.1].
- UTP + Uridine -> UDP + H+ + UMP in the cytosol. UTP:uridine 5'-phosphotransferase (EC 2.7.1.48), encoded by udk [NP_707960.1].
- GTP + Uridine -> GDP + H+ + UMP in the cytosol. GTP:uridine 5'-phosphotransferase (EC 2.7.1.48), encoded by udk [NP_707960.1].
- ATP + Uridine -> ADP + H+ + UMP in the cytosol. ATP:uridine 5'-phosphotransferase (EC 2.7.1.48), encoded by udk [NP_707960.1].
- dATP + Cytidine <-> CMP + H+ + dADP in the cytosol. dATP:cytidine 5'-phosphotransferase (EC 2.7.1.48), encoded by udk [NP_707960.1].
- H2O + H+ + dCTP -> NH3 + dUTP in the cytosol. dCTP aminohydrolase (EC 3.5.4.13), encoded by dcd [NP_707959.1].
- NADPH + H+ + trdox <-> NADP + trdrd in the cytosol. NADPH:oxidized-thioredoxin oxidoreductase (EC 1.6.4.5, 1.8.1.9), encoded by trxB [NP_706773.2].
- CTP + trdrd -> H2O + dCTP + trdox in the cytosol. 2'-Deoxyuridine 5'-triphosphate:oxydized-thioredoxin 2'-oxidoreductase (EC 1.17.4.2), encoded by nrdD [NP_709963.1].
- UTP + trdrd -> H2O + dUTP + trdox in the cytosol. 2'-Deoxyuridine 5'-triphosphate:oxydized-thioredoxin 2'-oxidoreductase (EC 1.17.4.2), encoded by nrdD [NP_709963.1].
- UDP + trdrd -> H2O + dUDP + trdox in the cytosol. 2'-Deoxyuridine 5'-diphosphate:oxidized-thioredoxin 2'-oxidoreductase (EC 1.17.4.1), encoded by (nrdF [NP_708490.1] and nrdI [NP_708488.1] and nrdE [NP_708489.2]) or nrdB [NP_708125.4] or nrdA [NP_708124.1].
- ATP + CDP <-> ADP + CTP in the cytosol. ATP:CDP phosphotransferase (EC 2.7.4.6), encoded by ndk [NP_708357.1].
- H2O + CTP + H+ -> NH3 + UTP in the cytosol. CTP aminohydrolase (EC 3.5.4.13), encoded by dcd [NP_707959.1].
- H2O + UTP -> PPi + 2 H+ + UMP in the cytosol. Uridine triphosphate pyrophosphohydrolase (EC 3.6.1.19, 3.6.1.8), encoded by mazG [NP_708577.1].
- H2O + ATP + L-Glutamine + UTP -> ADP + Phosphate + L-Glutamate + CTP + 2 H+ in the cytosol. UTP:L-glutamine amido-ligase (ADP-forming) (EC 6.3.4.2), encoded by pyrG [NP_708576.1].
- H2O + CTP -> PPi + CMP + 2 H+ in the cytosol. CTP diphosphohydrolase (diphosphate-forming) (EC 3.6.1.-, 3.6.1.65, 3.6.1.8), encoded by mazG [NP_708577.1].
- ATP + NH3 + UTP -> ADP + Phosphate + CTP + 2 H+ in the cytosol. UTP:ammonia ligase(ADP-forming) (EC 6.3.4.2), encoded by pyrG [NP_708576.1].
- UTP + Cytidine -> UDP + CMP + H+ in the cytosol. UTP:cytidine 5'-phosphotransferase (EC 2.7.1.48), encoded by udk [NP_707960.1].
- ATP + UDP <-> ADP + UTP in the cytosol. ATP:UDP phosphotransferase (EC 2.7.4.6), encoded by ndk [NP_708357.1].
- ATP + 2'-Deoxy-5-hydroxymethylcytidine-5'-diphosphate -> ADP + 2'-Deoxy-5-hydroxymethylcytidine-5'-triphosphate in the cytosol. ATP:2'-deoxy-5-hydroxymethylcytidine-5'-diphosphate phosphotransferase (EC 2.7.4.6), encoded by ndk [NP_708357.1].
- H2O + dCMP -> Phosphate + Deoxycytidine in the cytosol. 2'-Deoxycytidine 5'-monophosphate phosphohydrolase (EC 3.1.3.-, 3.1.3.5), encoded by ppx [NP_708340.1] or surE [NP_708549.2] or gppA [NP_709582.2] or surE [NP_708549.2] or ipaJ [NP_858255.2] or ushA [NP_706373.1] or ushA [NP_858318.2].
- H2O + H+ + Deoxycytidine -> NH3 + Deoxyuridine in the cytosol. Deoxycytidine aminohydrolase (EC 3.5.4.14, 3.5.4.5), encoded by cdd [NP_708043.1].
- H2O + UDP-glucose -> 2 H+ + Glucose-1-phosphate + UMP in the cytosol. UDP-glucose glucophosphohydrolase (EC 3.6.1.45, 3.6.1.8, 3.6.1.9), encoded by ipaJ [NP_858255.2] or ushA [NP_706373.1] or ushA [NP_858318.2].
- PRPP + Orotate -> PPi + H+ + Orotidylic acid in the cytosol. Orotidine-5'-phosphate:diphosphate phospho-alpha-D-ribosyl-transferase (EC 2.4.2.10), encoded by pyrE [NP_709421.2].
- H+ + Orotidylic acid -> CO2 + UMP in the cytosol. orotidine-5'-phosphate carboxy-lyase (UMP-forming) (EC 4.1.1.23), encoded by pyrF [NP_707190.1].
- H2O + S-Dihydroorotate <-> H+ + N-Carbamoyl-L-aspartate in the cytosol. (S)-Dihydroorotate amidohydrolase (EC 3.5.2.3), encoded by pyrC [NP_706983.1].
- H2O + 2',3'-Cyclic CMP -> H+ + 3'-CMP in the cytosol. 2',3'-Cyclic CMP 3'-nucleotidohydrolase (EC 3.1.4.16), encoded by cpdB [NP_709984.2].
- ATP + Pseudouridine -> ADP + H+ + Pseudouridine 5'-phosphate in the cytosol. ATP:pseudouridine 5'-phosphotransferase (EC 2.7.1.83), encoded by yeiC [NP_708063.1].
- H2O + CMP -> Phosphate + Cytidine in the cytosol. Cytidine-5'-monophosphate phosphohydrolase (EC 3.1.3.5, 3.1.3.91), encoded by surE [NP_708549.2] or ipaJ [NP_858255.2] or ushA [NP_706373.1] or ushA [NP_858318.2] or ppx [NP_708340.1] or surE [NP_708549.2] or gppA [NP_709582.2].
- GTP + Cytidine -> GDP + CMP + H+ in the cytosol. GTP:cytidine 5'-phosphotransferase (EC 2.7.1.-, 2.7.1.48), encoded by udk [NP_707960.1].
- ATP + Cytidine -> ADP + CMP + H+ in the cytosol. ATP:cytidine 5'-phosphotransferase (EC 2.7.1.-, 2.7.1.213, 2.7.1.48), encoded by udk [NP_707960.1].
- H2O + H+ + Cytidine -> NH3 + Uridine in the cytosol. Cytidine aminohydrolase (EC 3.5.4.5), encoded by cdd [NP_708043.1].
- H2O + 2',3'-Cyclic UMP -> H+ + 3'-UMP in the cytosol. 2',3'-Cyclic UMP 3'-nucleotidohydrolase (EC 3.1.4.16), encoded by cpdB [NP_709984.2].
- H2O + UDP -> Phosphate + 2 H+ + UMP in the cytosol. UDP phosphohydrolase (EC 3.6.1.5, 3.6.1.6), encoded by yibQ [NP_709393.2].
- H2O + 2 ATP + L-Glutamine + H2CO3 -> 2 ADP + Phosphate + L-Glutamate + 2 H+ + Carbamoylphosphate in the cytosol. hydrogen-carbonate:L-glutamine amido-ligase (ADP-forming, carbamate-phosphorylating) (EC 6.3.5.5), encoded by carB [NP_705989.1] and carA [NP_705988.2].
- L-Aspartate + Carbamoylphosphate -> Phosphate + H+ + N-Carbamoyl-L-aspartate in the cytosol. Carbamoyl-phosphate:L-aspartate carbamoyltransferase (EC 2.1.3.2), encoded by pyrB [NP_709956.1] or pyrI [NP_709957.2].